A KEGG organism pathway
Organism: Mycobacterium haemophilum (Prokaryotes > Bacteria > Actinomycetota > Mycobacterium)
Genes are placed on KEGG's reference pathway by orthology. The organism may not use every step.

## Reaction sequence 1
1) beta-D-Glucose 6-phosphate => D-Glucono-1,5-lactone 6-phosphate. beta-D-Glucose 6-phosphate + NADP+ <=> D-Glucono-1,5-lactone 6-phosphate + NADPH + H+ (R02736, EC 1.1.1.363, 1.1.1.49). Catalysed by glucose-6-phosphate 1-dehydrogenase: B586_07155, B586_13335. Alternatively: beta-D-Glucose 6-phosphate + NAD+ <=> D-Glucono-1,5-lactone 6-phosphate + NADH + H+ (R10907, EC 1.1.1.363). Catalysed by glucose-6-phosphate 1-dehydrogenase: B586_07155, B586_13335.
2) D-Glucono-1,5-lactone 6-phosphate => 6-Phospho-D-gluconate. D-Glucono-1,5-lactone 6-phosphate + H2O <=> 6-Phospho-D-gluconate (R02035, EC 3.1.1.31). Catalysed by 6-phosphogluconolactonase: B586_13345.
3) 6-Phospho-D-gluconate => D-Ribulose 5-phosphate. 6-Phospho-D-gluconate + NADP+ <=> D-Ribulose 5-phosphate + CO2 + NADPH + H+ (R01528, EC 1.1.1.44). Catalysed by 6-phosphogluconate dehydrogenase: B586_07160, B586_11755. Alternatively: 6-Phospho-D-gluconate + NAD+ <=> D-Ribulose 5-phosphate + CO2 + NADH + H+ (R10221, EC 1.1.1.343). Catalysed by 6-phosphogluconate dehydrogenase: B586_07160, B586_11755.
4) D-Ribulose 5-phosphate <=> D-Xylulose 5-phosphate (R01529, EC 5.1.3.1). Catalysed by ribulose-phosphate 3-epimerase: B586_13485.
5) From the product of step 3: D-Ribulose 5-phosphate <=> D-Ribose 5-phosphate. D-Ribose 5-phosphate <=> D-Ribulose 5-phosphate (R01056, EC 5.3.1.6). Catalysed by ribose 5-phosphate isomerase B: B586_08800.
6) D-Ribose 5-phosphate + D-Xylulose 5-phosphate <=> Sedoheptulose 7-phosphate + D-Glyceraldehyde 3-phosphate. Sedoheptulose 7-phosphate + D-Glyceraldehyde 3-phosphate <=> D-Ribose 5-phosphate + D-Xylulose 5-phosphate (R01641, EC 2.2.1.1). Catalysed by transketolase: B586_13325.
7) Sedoheptulose 7-phosphate + D-Glyceraldehyde 3-phosphate <=> D-Erythrose 4-phosphate + D-Fructose 6-phosphate (R08575, EC 2.2.1.2). Catalysed by transaldolase: B586_13330.
8) D-Erythrose 4-phosphate + D-Xylulose 5-phosphate <=> D-Fructose 6-phosphate + D-Glyceraldehyde 3-phosphate. D-Fructose 6-phosphate + D-Glyceraldehyde 3-phosphate <=> D-Erythrose 4-phosphate + D-Xylulose 5-phosphate (R01067, EC 2.2.1.1). Catalysed by transketolase: B586_13325.
9) D-Fructose 6-phosphate <=> alpha-D-Glucose 6-phosphate. alpha-D-Glucose 6-phosphate <=> D-Fructose 6-phosphate (R13199, EC 5.3.1.9). Catalysed by glucose-6-phosphate isomerase: B586_06245.
10) alpha-D-Glucose 6-phosphate <=> beta-D-Glucose 6-phosphate (R02739, EC 5.3.1.9). Catalysed by glucose-6-phosphate isomerase: B586_06245.

## Reaction sequence 2
1) alpha-D-Glucose => alpha-D-Glucose 6-phosphate. ATP + alpha-D-Glucose <=> ADP + alpha-D-Glucose 6-phosphate (R01786, EC 2.7.1.2). Catalysed by glucokinase: B586_18940. Alternatively: Polyphosphate + alpha-D-Glucose <=> Polyphosphate + alpha-D-Glucose 6-phosphate (R02189, EC 2.7.1.63). Catalysed by polyphosphate glucokinase: B586_14535.
2) alpha-D-Glucose 6-phosphate <=> D-Fructose 6-phosphate. Reaction R13199 (B586_06245), as in step 9 of reaction sequence 1.
3) D-Fructose 6-phosphate => D-Fructose 1,6-bisphosphate. ATP + D-Fructose 6-phosphate <=> ADP + D-Fructose 1,6-bisphosphate (R00756, EC 2.7.1.11). Catalysed by 6-phosphofructokinase 2: B586_16680; ATP-dependent phosphofructokinase / diphosphate-dependent phosphofructokinase: B586_15730.
4) D-Fructose 1,6-bisphosphate <=> Glycerone phosphate + D-Glyceraldehyde 3-phosphate (R01068, EC 4.1.2.13). Catalysed by fructose-bisphosphate aldolase, class II: B586_00440.
5) Glycerone phosphate <=> D-Glyceraldehyde 3-phosphate. D-Glyceraldehyde 3-phosphate <=> Glycerone phosphate (R01015, EC 5.3.1.1). Catalysed by triosephosphate isomerase (TIM): B586_13370.
6) D-Glyceraldehyde 3-phosphate <=> 3-Phospho-D-glyceroyl phosphate. D-Glyceraldehyde 3-phosphate + Orthophosphate + NAD+ <=> 3-Phospho-D-glyceroyl phosphate + NADH + H+ (R01061, EC 1.2.1.12). Catalysed by glyceraldehyde 3-phosphate dehydrogenase (phosphorylating): B586_13380.
7) 3-Phospho-D-glyceroyl phosphate <=> 3-Phospho-D-glycerate. ATP + 3-Phospho-D-glycerate <=> ADP + 3-Phospho-D-glyceroyl phosphate (R01512, EC 2.7.2.3). Catalysed by phosphoglycerate kinase: pgk (B586_13375).
8) 3-Phospho-D-glycerate <=> 2-Phospho-D-glycerate. 2-Phospho-D-glycerate <=> 3-Phospho-D-glycerate (R01518, EC 5.4.2.11). Catalysed by 2,3-bisphosphoglycerate-dependent phosphoglycerate mutase: gpmA (B586_19580).
9) 2-Phospho-D-glycerate <=> Phosphoenolpyruvate. 2-Phospho-D-glycerate <=> Phosphoenolpyruvate + H2O (R00658, EC 4.2.1.11). Catalysed by enolase 1/2/3: B586_06760.
10) Phosphoenolpyruvate => Pyruvate. ATP + Pyruvate <=> ADP + Phosphoenolpyruvate (R00200, EC 2.7.1.40). Catalysed by pyruvate kinase: B586_12705.

## Reaction sequence 3
1) Acetyl-CoA + Oxaloacetate <=> Citrate. Citrate + CoA <=> Acetyl-CoA + H2O + Oxaloacetate (R00351, EC 2.3.3.1). Catalysed by citrate synthase: B586_05950, B586_05960.
2) Citrate => Isocitrate. Citrate <=> cis-Aconitate + H2O (R01325, EC 4.2.1.3). Catalysed by aconitate hydratase: acnA (B586_13210). Then: Isocitrate <=> cis-Aconitate + H2O (R01900, EC 4.2.1.3). Catalysed by aconitate hydratase: acnA. Alternatively: Citrate <=> Isocitrate (R01324, EC 4.2.1.3). Catalysed by aconitate hydratase: acnA.
3) Isocitrate => 2-Oxoglutarate. Isocitrate + NADP+ <=> Oxalosuccinate + NADPH + H+ (R01899, EC 1.1.1.42). Catalysed by isocitrate dehydrogenase: B586_02045, B586_17965. Then: Oxalosuccinate <=> 2-Oxoglutarate + CO2 (R00268, EC 1.1.1.42). Catalysed by isocitrate dehydrogenase: B586_02045, B586_17965. Alternatively: Isocitrate + NADP+ <=> 2-Oxoglutarate + CO2 + NADPH + H+ (R00267, EC 1.1.1.42). Catalysed by isocitrate dehydrogenase: B586_02045, B586_17965.
4) 2-Oxoglutarate + Enzyme N6-(lipoyl)lysine => [Dihydrolipoyllysine-residue succinyltransferase] S-succinyldihydrolipoyllysine. 2-Oxoglutarate + Thiamin diphosphate <=> 3-Carboxy-1-hydroxypropyl-ThPP + CO2 (R00621, EC 1.2.4.2). Catalysed by multifunctional 2-oxoglutarate metabolism enzyme: kgd (B586_07815). Then: 3-Carboxy-1-hydroxypropyl-ThPP + Enzyme N6-(lipoyl)lysine <=> [Dihydrolipoyllysine-residue succinyltransferase] S-succinyldihydrolipoyllysine + Thiamin diphosphate (R03316, EC 1.2.4.2). Catalysed by multifunctional 2-oxoglutarate metabolism enzyme: kgd. Alternatively: 2-Oxoglutarate + Enzyme N6-(lipoyl)lysine <=> [Dihydrolipoyllysine-residue succinyltransferase] S-succinyldihydrolipoyllysine + CO2 (R01700, EC 1.2.4.2). Catalysed by multifunctional 2-oxoglutarate metabolism enzyme: kgd.
5) [Dihydrolipoyllysine-residue succinyltransferase] S-succinyldihydrolipoyllysine => Succinyl-CoA + Enzyme N6-(dihydrolipoyl)lysine. Succinyl-CoA + Enzyme N6-(dihydrolipoyl)lysine <=> CoA + [Dihydrolipoyllysine-residue succinyltransferase] S-succinyldihydrolipoyllysine (R02570, EC 2.3.1.61). Catalysed by multifunctional 2-oxoglutarate metabolism enzyme: kgd.
6) Enzyme N6-(dihydrolipoyl)lysine => Enzyme N6-(lipoyl)lysine. Enzyme N6-(dihydrolipoyl)lysine + NAD+ <=> Enzyme N6-(lipoyl)lysine + NADH + H+ (R07618, EC 1.8.1.4). Catalysed by dihydrolipoyl dehydrogenase: B586_19710.
Alternative to steps 4-5: 2-Oxoglutarate <=> Succinyl-CoA. 2 Reduced ferredoxin + Succinyl-CoA + CO2 + 2 H+ <=> 2 Oxidized ferredoxin + 2-Oxoglutarate + CoA (R01197, EC 1.2.7.11, 1.2.7.3). Catalysed by 2-oxoglutarate/2-oxoacid ferredoxin oxidoreductase subunit alpha: B586_08855; 2-oxoglutarate/2-oxoacid ferredoxin oxidoreductase subunit beta: B586_08860.
7) Succinyl-CoA <=> Succinate. ATP + Succinate + CoA <=> ADP + Orthophosphate + Succinyl-CoA (R00405, EC 6.2.1.5). Catalysed by succinyl-CoA synthetase alpha subunit: B586_06280; succinyl-CoA synthetase beta subunit: B586_06275.
8) Succinate <=> Fumarate. Quinone + Succinate <=> Hydroquinone + Fumarate (R02164, EC 1.3.5.1). Catalysed by succinate dehydrogenase flavoprotein subunit: sdhA (B586_01020), B586_17895; succinate dehydrogenase iron-sulfur subunit: B586_01025, B586_17900; succinate dehydrogenase cytochrome b subunit: B586_17885; succinate dehydrogenase membrane anchor subunit: B586_17890.
9) Fumarate <=> (S)-Malate. (S)-Malate <=> Fumarate + H2O (R01082, EC 4.2.1.2). Catalysed by fumarate hydratase, class II: aspA (B586_07070).
10) (S)-Malate => Oxaloacetate. (S)-Malate + NAD+ <=> Oxaloacetate + NADH + H+ (R00342, EC 1.1.1.37). Catalysed by malate dehydrogenase: B586_07795. Alternatively: (S)-Malate + Quinone <=> Oxaloacetate + Hydroquinone (R00361, EC 1.1.5.4). Catalysed by malate dehydrogenase (quinone): B586_15085.

## Reaction sequence 4
1) Acetyl-CoA + Oxaloacetate <=> Citrate. Reaction R00351 (B586_05950, B586_05960), as in step 1 of reaction sequence 3.
2) Citrate => cis-Aconitate. Reaction R01325 (acnA), as in step 2 of reaction sequence 3.
3) cis-Aconitate => Isocitrate. Reaction R01900 (acnA), as in step 2 of reaction sequence 3.
4) Isocitrate => Glyoxylate. Isocitrate <=> Succinate + Glyoxylate (R00479, EC 4.1.3.1). Catalysed by isocitrate/methylisocitrate lyase: B586_11300, B586_19685.
5) Acetyl-CoA + Glyoxylate <=> (S)-Malate. (S)-Malate + CoA <=> Acetyl-CoA + H2O + Glyoxylate (R00472, EC 2.3.3.9). Catalysed by malate synthase: B586_11775.
6) (S)-Malate <=> Oxaloacetate. Reaction R00342 (B586_07795), as in step 10 of reaction sequence 3.

## Reaction sequence 5
1) Glycine + Lipoylprotein <=> [Protein]-S8-aminomethyldihydrolipoyllysine + CO2 (R03425, EC 1.4.4.2). Catalysed by glycine cleavage system P protein (glycine dehydrogenase): B586_11790.
2) [Protein]-S8-aminomethyldihydrolipoyllysine + Tetrahydrofolate <=> Dihydrolipoylprotein + 5,10-Methylenetetrahydrofolate + Ammonia (R04125, EC 2.1.2.10). Catalysed by glycine cleavage system T protein (aminomethyltransferase): B586_10115.
3) Dihydrolipoylprotein => Lipoylprotein. Dihydrolipoylprotein + NAD+ <=> Lipoylprotein + NADH + H+ (R03815, EC 1.8.1.4). Catalysed by dihydrolipoyl dehydrogenase: B586_19710.
4) From the substrate of step 2: Glycine + Tetrahydrofolate => Ammonia + 5,10-Methylenetetrahydrofolate. Glycine + Tetrahydrofolate + NAD+ <=> 5,10-Methylenetetrahydrofolate + Ammonia + CO2 + NADH + H+ (R01221, EC 1.4.1.27). Catalysed by glycine cleavage system P protein (glycine dehydrogenase): B586_11790; dihydrolipoyl dehydrogenase: B586_19710; glycine cleavage system T protein (aminomethyltransferase): B586_10115; glycine cleavage system H protein: B586_11820.

## Reaction sequence 6
1) 3-Phospho-D-glycerate => 3-Phosphonooxypyruvate. 3-Phospho-D-glycerate + NAD+ <=> 3-Phosphonooxypyruvate + NADH + H+ (R01513, EC 1.1.1.95). Catalysed by D-3-phosphoglycerate dehydrogenase / 2-oxoglutarate reductase: B586_15675, B586_18585.
2) 3-Phosphonooxypyruvate => O-Phospho-L-serine. O-Phospho-L-serine + 2-Oxoglutarate <=> 3-Phosphonooxypyruvate + L-Glutamate (R04173, EC 2.6.1.52). Catalysed by phosphoserine aminotransferase: B586_05930.
3) O-Phospho-L-serine => L-Serine. O-Phospho-L-serine + H2O <=> L-Serine + Orthophosphate (R00582, EC 3.1.3.3). Catalysed by phosphoserine phosphatase: B586_15870.

## Reaction sequence 7
1) Propanoyl-CoA => (S)-Methylmalonyl-CoA. ATP + Propanoyl-CoA + HCO3- <=> ADP + Orthophosphate + (S)-Methylmalonyl-CoA (R01859, EC 6.4.1.3). Catalysed by acetyl-CoA/propionyl-CoA/long-chain acyl-CoA carboxylase, biotin carboxylase, biotin carboxyl carrier protein: B586_17665; acetyl-CoA/propionyl-CoA carboxylase carboxyl transferase subunit: B586_09885; propionyl-CoA/long-chain acyl-CoA carboxylase carboxyl transferase subunit: B586_17640; acyl-CoA carboxylase epsilon subunit: B586_17645.
2) (S)-Methylmalonyl-CoA => (R)-Methylmalonyl-CoA. (R)-Methylmalonyl-CoA <=> (S)-Methylmalonyl-CoA (R02765, EC 5.1.99.1). Catalysed by methylmalonyl-CoA/ethylmalonyl-CoA epimerase: B586_08240.
3) (R)-Methylmalonyl-CoA <=> Succinyl-CoA (R00833, EC 5.4.99.2). Catalysed by methylmalonyl-CoA mutase: B586_13130, B586_13135.

## Reaction sequence 8
1) L-Serine => O-Acetyl-L-serine. L-Serine + Acetyl-CoA <=> O-Acetyl-L-serine + CoA (R00586, EC 2.3.1.30). Catalysed by serine O-acetyltransferase: B586_09390.
2) O-Acetyl-L-serine + Hydrogen sulfide => L-Cysteine. O-Acetyl-L-serine + Hydrogen sulfide <=> L-Cysteine + Acetate (R00897, EC 2.5.1.47). Catalysed by cysteine synthase: B586_03930, B586_09395.

## Reaction sequence 9
1) Acetyl-CoA <=> Acetyl phosphate. Acetyl-CoA + Orthophosphate <=> CoA + Acetyl phosphate (R00230, EC 2.3.1.8). Catalysed by phosphate acetyltransferase: B586_00340.
2) Acetyl phosphate <=> Acetate. ATP + Acetate <=> ADP + Acetyl phosphate (R00315, EC 2.7.2.1). Catalysed by acetate kinase: B586_00335.

## Reaction sequence 10 (genes listed for only part of it)
1) Acetyl-CoA <=> Pyruvate. 2 Reduced ferredoxin + Acetyl-CoA + CO2 + 2 H+ <=> 2 Oxidized ferredoxin + Pyruvate + CoA (R01196, EC 1.2.7.11). Catalysed by 2-oxoglutarate/2-oxoacid ferredoxin oxidoreductase subunit alpha: B586_08855; 2-oxoglutarate/2-oxoacid ferredoxin oxidoreductase subunit beta: B586_08860.
2) Pyruvate => Phosphoenolpyruvate. ATP + Pyruvate + H2O <=> AMP + Phosphoenolpyruvate + Orthophosphate (R00199, EC 2.7.9.2). Catalysed by pyruvate, water dikinase: B586_16790. Alternatively: ATP + Pyruvate + Orthophosphate <=> AMP + Phosphoenolpyruvate + Diphosphate (R00206, EC 2.7.9.1). Catalysed by pyruvate, orthophosphate dikinase: B586_07215.
3) Phosphoenolpyruvate => Oxaloacetate. Orthophosphate + Oxaloacetate <=> H2O + Phosphoenolpyruvate + CO2 (R00345, EC 4.1.1.31). Catalysed by phosphoenolpyruvate carboxylase: B586_13355.
Alternative to steps 2-3: Pyruvate => Oxaloacetate. ATP + Pyruvate + HCO3- <=> ADP + Orthophosphate + Oxaloacetate (R00344, EC 6.4.1.1). Catalysed by pyruvate carboxylase: B586_15530.
4) Oxaloacetate <=> (S)-Malate. Reaction R00342 (B586_07795), as in step 10 of reaction sequence 3.
5) (S)-Malate <=> Fumarate. Reaction R01082 (aspA), as in step 9 of reaction sequence 3.
6) Fumarate <=> Succinate. Reaction R02164 (sdhA, B586_17895, B586_01025, B586_17900, B586_17885, B586_17890), as in step 8 of reaction sequence 3.
7) Succinate <=> Succinyl-CoA. Reaction R00405 (B586_06280, B586_06275), as in step 7 of reaction sequence 3.
8) Succinyl-CoA <=> 2-Oxoglutarate. Reaction R01197 (B586_08855, B586_08860), as in the alternative to steps 4-5 of reaction sequence 3.
9) 2-Oxoglutarate <=> Isocitrate. Reaction R00267 (B586_02045, B586_17965), as in step 3 of reaction sequence 3.
10) Isocitrate => cis-Aconitate. Reaction R01900 (acnA), as in step 2 of reaction sequence 3.
11) cis-Aconitate => Citrate. Reaction R01325 (acnA), as in step 2 of reaction sequence 3.
12) Citrate => (3S)-Citryl-CoA. Reaction R01322. No gene is listed for this step.
13) (3S)-Citryl-CoA => Oxaloacetate + Acetyl-CoA. Reaction R00354. No gene is listed for this step.

## Reaction sequence 11 (genes listed for only part of it)
1) CO2 + D-Ribulose 1,5-bisphosphate => 3-Phospho-D-glycerate. Reaction R00024. No gene is listed for this step.
2) 3-Phospho-D-glycerate <=> 3-Phospho-D-glyceroyl phosphate. Reaction R01512 (pgk), as in step 7 of reaction sequence 2.
3) 3-Phospho-D-glyceroyl phosphate <=> D-Glyceraldehyde 3-phosphate. Reaction R01061 (B586_13380), as in step 6 of reaction sequence 2.
4) D-Glyceraldehyde 3-phosphate <=> Glycerone phosphate. Reaction R01015 (B586_13370), as in step 5 of reaction sequence 2.
5) D-Glyceraldehyde 3-phosphate + Glycerone phosphate <=> D-Fructose 1,6-bisphosphate. Reaction R01068 (B586_00440), as in step 4 of reaction sequence 2.
6) D-Fructose 1,6-bisphosphate => D-Fructose 6-phosphate. D-Fructose 1,6-bisphosphate + H2O <=> D-Fructose 6-phosphate + Orthophosphate (R00762, EC 3.1.3.11). Catalysed by fructose-1,6-bisphosphatase II: B586_07075.
7) D-Fructose 6-phosphate + D-Glyceraldehyde 3-phosphate <=> D-Erythrose 4-phosphate + D-Xylulose 5-phosphate. Reaction R01067 (B586_13325), as in step 8 of reaction sequence 1.
8) D-Erythrose 4-phosphate + Glycerone phosphate => Sedoheptulose 1,7-bisphosphate. Sedoheptulose 1,7-bisphosphate <=> Glycerone phosphate + D-Erythrose 4-phosphate (R01829, EC 4.1.2.13). Catalysed by fructose-bisphosphate aldolase, class II: B586_00440.
9) From the product of step 7: D-Erythrose 4-phosphate + D-Fructose 6-phosphate <=> Sedoheptulose 7-phosphate + D-Glyceraldehyde 3-phosphate. Reaction R08575 (B586_13330), as in step 7 of reaction sequence 1.
10) From the product of step 8: Sedoheptulose 1,7-bisphosphate => Sedoheptulose 7-phosphate. Reaction R01845. No gene is listed for this step.
11) Sedoheptulose 7-phosphate + D-Glyceraldehyde 3-phosphate <=> D-Ribose 5-phosphate + D-Xylulose 5-phosphate. Reaction R01641 (B586_13325), as in step 6 of reaction sequence 1.
12) D-Ribose 5-phosphate <=> D-Ribulose 5-phosphate. Reaction R01056 (B586_08800), as in step 5 of reaction sequence 1.
13) From the product of step 11: D-Xylulose 5-phosphate <=> D-Ribulose 5-phosphate. Reaction R01529 (B586_13485), as in step 4 of reaction sequence 1.
14) D-Ribulose 5-phosphate => D-Ribulose 1,5-bisphosphate. Reaction R01523. No gene is listed for this step.

## Further reactions
Acetyl-CoA => Malonyl-CoA. ATP + Acetyl-CoA + HCO3- <=> ADP + Orthophosphate + Malonyl-CoA (R00742, EC 6.4.1.2). Catalysed by acetyl-CoA carboxylase biotin carboxyl carrier protein: B586_17200; acetyl-CoA/propionyl-CoA/long-chain acyl-CoA carboxylase, biotin carboxylase, biotin carboxyl carrier protein: B586_17665; acetyl-CoA/propionyl-CoA carboxylase carboxyl transferase subunit: B586_09885.
3-Hydroxypropionyl-CoA => Propenoyl-CoA. 3-Hydroxypropionyl-CoA <=> Propenoyl-CoA + H2O (R03045, EC 4.2.1.17). Catalysed by 3-hydroxyacyl-CoA dehydrogenase / enoyl-CoA hydratase / 3-hydroxybutyryl-CoA epimerase: B586_05760.
Crotonoyl-CoA <=> (S)-3-Hydroxybutanoyl-CoA. (S)-3-Hydroxybutanoyl-CoA <=> Crotonoyl-CoA + H2O (R03026, EC 4.2.1.17). Catalysed by 3-hydroxyacyl-CoA dehydrogenase / enoyl-CoA hydratase / 3-hydroxybutyryl-CoA epimerase: B586_05760.
(S)-3-Hydroxybutanoyl-CoA <=> Acetoacetyl-CoA. (S)-3-Hydroxybutanoyl-CoA + NAD+ <=> Acetoacetyl-CoA + NADH + H+ (R01975, EC 1.1.1.35). Catalysed by 3-hydroxyacyl-CoA dehydrogenase / enoyl-CoA hydratase / 3-hydroxybutyryl-CoA epimerase: B586_05760.
Acetoacetyl-CoA <=> Acetyl-CoA. 2 Acetyl-CoA <=> CoA + Acetoacetyl-CoA (R00238, EC 2.3.1.16, 2.3.1.9). Catalysed by acetyl-CoA C-acetyltransferase: B586_01045, B586_04525, B586_04580, B586_04680, B586_05755, B586_06055, B586_06965, B586_08245, B586_11645.
(2S)-Ethylmalonyl-CoA <=> (2R)-Ethylmalonyl-CoA (R09979, EC 5.1.99.1). Catalysed by methylmalonyl-CoA/ethylmalonyl-CoA epimerase: B586_08240.
Glycine => L-Serine. 5,10-Methylenetetrahydrofolate + Glycine + H2O <=> Tetrahydrofolate + L-Serine (R00945, EC 2.1.2.1). Catalysed by glycine hydroxymethyltransferase: B586_07045.
(S)-Malate <=> Pyruvate. (S)-Malate + NAD+ <=> Pyruvate + CO2 + NADH + H+ (R00214, EC 1.1.1.38). Catalysed by malate dehydrogenase (oxaloacetate-decarboxylating): B586_07800, B586_09385.
Acetate => Acetyl-CoA. ATP + Acetate + CoA <=> AMP + Diphosphate + Acetyl-CoA (R00235, EC 6.2.1.1). Catalysed by acetyl-CoA synthetase: B586_04020.
10-Formyltetrahydrofolate => 5,10-Methenyltetrahydrofolate. 5,10-Methenyltetrahydrofolate + H2O <=> 10-Formyltetrahydrofolate + H+ (R01655, EC 3.5.4.9). Catalysed by methylenetetrahydrofolate dehydrogenase (NADP+) / methenyltetrahydrofolate cyclohydrolase: B586_18005.
5,10-Methenyltetrahydrofolate => 5,10-Methylenetetrahydrofolate. 5,10-Methylenetetrahydrofolate + NADP+ <=> 5,10-Methenyltetrahydrofolate + NADPH (R01220, EC 1.5.1.5). Catalysed by methylenetetrahydrofolate dehydrogenase (NADP+) / methenyltetrahydrofolate cyclohydrolase: B586_18005.
3-Oxopropanoate => Acetyl-CoA. 3-Oxopropanoate + CoA + NAD+ <=> Acetyl-CoA + CO2 + NADH + H+ (R00705, EC 1.2.1.18, 1.2.1.27). Catalysed by malonate-semialdehyde dehydrogenase (acetylating) / methylmalonate-semialdehyde dehydrogenase: B586_18495.
3-Oxopropanoate => Acetyl-CoA. 3-Oxopropanoate + CoA + NADP+ <=> Acetyl-CoA + CO2 + NADPH + H+ (R00706, EC 1.2.1.18). Catalysed by malonate-semialdehyde dehydrogenase (acetylating) / methylmalonate-semialdehyde dehydrogenase: B586_18495.
D-Ribose 5-phosphate <=> 5-Phospho-alpha-D-ribose 1-diphosphate. ATP + D-Ribose 5-phosphate <=> AMP + 5-Phospho-alpha-D-ribose 1-diphosphate (R01049, EC 2.7.6.1). Catalysed by ribose-phosphate pyrophosphokinase: B586_06710.
(Z)-But-2-ene-1,2,3-tricarboxylate <=> (2S,3R)-3-Hydroxybutane-1,2,3-tricarboxylate. (2S,3R)-3-Hydroxybutane-1,2,3-tricarboxylate <=> (Z)-But-2-ene-1,2,3-tricarboxylate + H2O (R04425, EC 4.2.1.99). Catalysed by aconitate hydratase A / 2-methylisocitrate dehydratase: acnA.
Pyruvate => Acetyl-CoA. Pyruvate + CoA + NAD+ <=> Acetyl-CoA + CO2 + NADH + H+ (R00209, EC 1.2.1.104). Catalysed by pyruvate dehydrogenase E1 component subunit alpha: B586_16840; pyruvate dehydrogenase E1 component subunit beta: B586_16835; pyruvate dehydrogenase E1 component: B586_09915; dihydrolipoyl dehydrogenase: B586_19710; pyruvate dehydrogenase E2 component (dihydrolipoyllysine-residue acetyltransferase): B586_10100, B586_16830.
(S)-3-Hydroxybutanoyl-CoA <=> Acetoacetyl-CoA. (S)-3-Hydroxybutanoyl-CoA + NADP+ <=> Acetoacetyl-CoA + NADPH + H+ (R01976, EC 1.1.1.157). Catalysed by 3-hydroxybutyryl-CoA dehydrogenase: B586_19680.
2-Oxoglutarate => Succinyl-CoA. 2-Oxoglutarate + CoA + NAD+ <=> Succinyl-CoA + CO2 + NADH + H+ (R08549, EC 1.2.1.105). Catalysed by dihydrolipoyl dehydrogenase: B586_19710; multifunctional 2-oxoglutarate metabolism enzyme: kgd.
alpha-D-Glucose 6-phosphate <=> beta-D-Fructose 6-phosphate (R02740, EC 5.3.1.9). Catalysed by glucose-6-phosphate isomerase: B586_06245.
L-Serine => Ammonia + Pyruvate. L-Serine <=> Pyruvate + Ammonia (R00220, EC 4.3.1.17, 4.3.1.19). Catalysed by L-serine dehydratase: B586_16100; threonine dehydratase: B586_12895.
D-Gluconic acid => 6-Phospho-D-gluconate. ATP + D-Gluconic acid <=> ADP + 6-Phospho-D-gluconate (R01737, EC 2.7.1.12). Catalysed by gluconokinase: B586_10925.
Formaldehyde => Formate. S-(Hydroxymethyl)glutathione + NAD+ <=> S-Formylglutathione + NADH + H+ (R06983, EC 1.1.1.284). Catalysed by S-(hydroxymethyl)glutathione dehydrogenase / alcohol dehydrogenase: B586_05040.

This pathway is Carbon metabolism - Mycobacterium haemophilum.
KEGG pathway mhad01200
Class: Pathway map

Carbon metabolism is the most basic aspect of life. This map presents an overall view of central carbon metabolism, where the number of carbons is shown for each compound denoted by a circle, excluding a cofactor (CoA, CoM, THF, or THMPT) that is replaced by an asterisk. The map contains carbon utilization pathways of glycolysis (map00010), pentose phosphate pathway (map00030), and citrate cycle (map00020), and six known carbon fixation pathways (map00710 and map00720) as well as some pathways of methane metabolism (map00680). The six carbon fixation pathways are: (1) reductive pentose phosphate cycle (Calvin cycle) in plants and cyanobacteria that perform oxygenic photosynthesis, (2) reductive citrate cycle in photosynthetic green sulfur bacteria and some chemolithoautotrophs, (3) 3-hydroxypropionate bi-cycle in photosynthetic green nonsulfur bacteria, two variants of 4-hydroxybutyrate pathways in Crenarchaeota called (4) hydroxypropionate-hydroxybutyrate cycle and (5) dicarboxylate-hydroxybutyrate cycle, and (6) reductive acetyl-CoA pathway in methanogenic bacteria.

## Modules complete in this genome
Serine biosynthesis, glycerate-3P => serine (M00020)
Cysteine biosynthesis, serine => cysteine (M00021)
Citrate cycle, first carbon oxidation, oxaloacetate => 2-oxoglutarate (M00010)
Citrate cycle, second carbon oxidation, 2-oxoglutarate => oxaloacetate (M00011)
Glyoxylate cycle (M00012)
Glycolysis, core module involving three-carbon compounds (M00002)
Pentose phosphate pathway (Pentose phosphate cycle) (M00004)
PRPP biosynthesis, ribose-5P => PRPP (M00005)
Pentose phosphate pathway, oxidative phase, glucose-6P => ribulose-5P (M00006)
Glycolysis (Embden-Meyerhof pathway), glucose => pyruvate (M00001)
Pentose phosphate pathway, non-oxidative phase, fructose-6P => ribose-5P (M00007)
Citrate cycle (TCA cycle, Krebs cycle) (M00009)
Propanoyl-CoA metabolism, propanoyl-CoA => succinyl-CoA (M00741)
Glycine cleavage system (M00621)
Phosphate acetyltransferase-acetate kinase pathway, acetyl-CoA => acetate (M00579)
CAM (Crassulacean acid metabolism), dark (M00168)
Pyruvate oxidation, pyruvate => acetyl-CoA (M00307)
